model_Lplantarum_sampler (BioSystemsUM/merlinv4_paper): Metabolic pathways (part 2 of 4)
Organism: Lactiplantibacillus plantarum WCFS1
581 reactions and 442 genes.

139. CTP + D-4'-Phosphopantothenate + L-Cysteine <=> CMP + Diphosphate + (R)-4'-Phosphopantothenoyl-L-cysteine (R04231__in), EC 6.3.2.5
   D-4'-Phosphopantothenate + L-Cysteine + CTP ⇌ Diphosphate + CMP + (R)-4'-Phosphopantothenoyl-L-cysteine  (inside)
   Genes: lp_1614

140. (R)-4'-Phosphopantothenoyl-L-cysteine <=> Pantetheine 4'-phosphate + CO2 (R03269__in), EC 4.1.1.36
   (R)-4'-Phosphopantothenoyl-L-cysteine ⇌ Pantetheine 4'-phosphate + CO2  (inside)
   Genes: lp_1614

141. ATP + Pantetheine 4'-phosphate <=> Diphosphate + Dephospho-CoA (R03035__in), EC 2.7.7.3
   Pantetheine 4'-phosphate + ATP ⇌ Diphosphate + Dephospho-CoA  (inside)
   Genes: lp_2133

142. ATP + Dephospho-CoA <=> ADP + CoA (R00130__in), EC 2.7.1.24
   ATP + Dephospho-CoA ⇌ ADP + CoA  (inside)
   Genes: lp_1510

143. dCDP + Thioredoxin disulfide + H2O <=> Thioredoxin + CDP (R02024__in), EC 1.17.4.1
   H2O + dCDP + Thioredoxin disulfide ⇌ CDP + Thioredoxin  (inside)
   Genes: lp_0692 or lp_0693

144. ATP + CMP <=> ADP + CDP (R00512__in), EC 2.7.4.25, 2.7.4.14
   CMP + ATP ⇌ ADP + CDP  (inside)
   Genes: lp_1883

145. dGDP + Thioredoxin disulfide + H2O <=> GDP + Thioredoxin (R02019__in), EC 1.17.4.1
   H2O + dGDP + Thioredoxin disulfide ⇌ GDP + Thioredoxin  (inside)
   Genes: lp_0693 or lp_0692

146. dUDP + Thioredoxin disulfide + H2O <=> Thioredoxin + UDP (R02018__in), EC 1.17.4.1
   H2O + dUDP + Thioredoxin disulfide ⇌ UDP + Thioredoxin  (inside)
   Genes: lp_0692 or lp_0693

147. dADP + Thioredoxin disulfide + H2O <=> Thioredoxin + ADP (R02017__in), EC 1.17.4.1
   H2O + dADP + Thioredoxin disulfide ⇌ ADP + Thioredoxin  (inside)
   Genes: lp_0693 or lp_0692

148. ITP + H2O <=> IMP + Diphosphate (R00720__in), EC 3.6.1.8, 3.6.1.66
   H2O + ITP ⇌ Diphosphate + IMP  (inside)
   Genes: lp_2267

149. IMP + NAD+ + H2O <=> Xanthosine 5'-phosphate + NADH + H+ (R01130__in), EC 1.1.1.205
   H2O + NAD+ + IMP ⇌ Xanthosine 5'-phosphate + H+ + NADH  (inside)
   Genes: lp_3194

150. ATP + Xanthosine 5'-phosphate + Ammonia <=> AMP + Diphosphate + GMP (R01230__in), EC 6.3.5.2
   Xanthosine 5'-phosphate + Ammonia + ATP ⇌ Diphosphate + AMP + GMP  (inside)
   Genes: lp_0914

151. GMP + H2O <=> Guanosine + Orthophosphate (R01227__in), EC 3.1.3.5
   H2O + GMP ⇌ Guanosine + Orthophosphate  (inside)
   Genes: lp_2056 or lp_2879 or lp_2147 or lp_3400

152. Guanosine 3'-phosphate + H2O <=> Guanosine + Orthophosphate (R02148__in), EC 3.1.3.6
   H2O + Guanosine 3'-phosphate ⇌ Guanosine + Orthophosphate  (inside)
   Genes: lp_2056 or lp_3400

153. Guanosine + Orthophosphate <=> Guanine + alpha-D-Ribose 1-phosphate (R02147__in), EC 2.4.2.1, 2.4.2.15
   Guanosine + Orthophosphate ⇌ Guanine + alpha-D-Ribose 1-phosphate  (inside)
   Genes: lp_0125

154. Deoxyguanosine + Orthophosphate <=> Guanine + 2-Deoxy-D-ribose 1-phosphate (R01969__in), EC 2.4.2.1, 2.4.2.4
   Orthophosphate + Deoxyguanosine ⇌ Guanine + 2-Deoxy-D-ribose 1-phosphate  (inside)
   Genes: lp_0125

155. Deoxyadenosine + Orthophosphate <=> Adenine + 2-Deoxy-D-ribose 1-phosphate (R02557__in), EC 2.4.2.1
   Deoxyadenosine + Orthophosphate ⇌ Adenine + 2-Deoxy-D-ribose 1-phosphate  (inside)
   Genes: lp_0125

156. 5'-Methylthioadenosine + H2O <=> Adenine + 5-Methylthio-D-ribose (R01401__in), EC 3.2.2.16, 3.2.2.9
   H2O + 5'-Methylthioadenosine ⇌ 5-Methylthio-D-ribose + Adenine  (inside)
   Genes: lp_2181

157. S-Adenosyl-L-homocysteine + H2O <=> S-Ribosyl-L-homocysteine + Adenine (R00194__in), EC 3.2.2.9
   H2O + S-Adenosyl-L-homocysteine ⇌ S-Ribosyl-L-homocysteine + Adenine  (inside)
   Genes: lp_2181

158. Adenine + H2O <=> Hypoxanthine + Ammonia (R01244__in), EC 3.5.4.2
   H2O + Adenine ⇌ Ammonia + Hypoxanthine  (inside)
   Genes: lp_3334

159. Inosine + Orthophosphate <=> Hypoxanthine + alpha-D-Ribose 1-phosphate (R01863__in), EC 2.4.2.1, 2.4.2.15
   Inosine + Orthophosphate ⇌ alpha-D-Ribose 1-phosphate + Hypoxanthine  (inside)
   Genes: lp_0125

160. Nicotinamide-beta-riboside + Orthophosphate <=> Nicotinamide + alpha-D-Ribose 1-phosphate (R02294__in), EC 2.4.2.1
   Nicotinamide-beta-riboside + Orthophosphate ⇌ Nicotinamide + alpha-D-Ribose 1-phosphate  (inside)
   Genes: lp_0125

161. NAD+ + Protein N6-acetyl-L-lysine + H2O <=> Nicotinamide + Protein lysine + O-Acetyl-ADP-ribose + H+ (R10634__in), EC 2.3.1.286
   H2O + Protein N6-acetyl-L-lysine + NAD+ ⇌ O-Acetyl-ADP-ribose + H+ + Nicotinamide + Protein lysine  (inside)
   Genes: lp_0449

162. NAD+ + Histone N6-acetyl-L-lysine + H2O <=> Nicotinamide + Histone-L-lysine + O-Acetyl-ADP-ribose + H+ (R10633__in), EC 2.3.1.286
   H2O + Histone N6-acetyl-L-lysine + NAD+ ⇌ O-Acetyl-ADP-ribose + H+ + Nicotinamide + Histone-L-lysine  (inside)
   Genes: lp_0449

163. alpha-D-Ribose 1-phosphate <=> D-Ribose 5-phosphate (R01057__in), EC 5.4.2.7, 5.4.2.2
   alpha-D-Ribose 1-phosphate ⇌ D-Ribose 5-phosphate  (inside)
   Genes: lp_0764

164. ATP + D-Ribose 5-phosphate <=> AMP + 5-Phospho-alpha-D-ribose 1-diphosphate (R01049__in), EC 2.7.6.1
   ATP + D-Ribose 5-phosphate ⇌ AMP + 5-Phospho-alpha-D-ribose 1-diphosphate  (inside)
   Genes: lp_2166 or lp_0471

165. 5-Phosphoribosylamine + Diphosphate + L-Glutamate <=> L-Glutamine + 5-Phospho-alpha-D-ribose 1-diphosphate + H2O (R01072__in), EC 2.4.2.14
   Diphosphate + L-Glutamate + 5-Phosphoribosylamine ⇌ H2O + 5-Phospho-alpha-D-ribose 1-diphosphate + L-Glutamine  (inside)
   Genes: lp_2723

166. ATP + 5'-Phosphoribosyl-N-formylglycinamide + L-Glutamine + H2O <=> ADP + Orthophosphate + 2-(Formamido)-N1-(5'-phosphoribosyl)acetamidine + L-Glutamate (R04463__in), EC 6.3.5.3
   H2O + ATP + 5'-Phosphoribosyl-N-formylglycinamide + L-Glutamine ⇌ L-Glutamate + ADP + 2-(Formamido)-N1-(5'-phosphoribosyl)acetamidine + Orthophosphate  (inside)
   Genes: lp_2725 and lp_2724 and lp_2726

167. L-Cysteate + 2-Oxoglutarate <=> 3-Sulfopyruvate + L-Glutamate (R02433__in), EC 2.6.1.1
   L-Cysteate + 2-Oxoglutarate ⇌ L-Glutamate + 3-Sulfopyruvate  (inside)
   Genes: lp_1739

168. L-Valine + 2-Oxoglutarate <=> 3-Methyl-2-oxobutanoic acid + L-Glutamate (R01214__in), EC 2.6.1.42, 2.6.1.6
   2-Oxoglutarate + L-Valine ⇌ L-Glutamate + 3-Methyl-2-oxobutanoic acid  (inside)
   Genes: lp_2390

169. L-Cysteine + 2-Oxoglutarate <=> Mercaptopyruvate + L-Glutamate (R00895__in), EC 2.6.1.1, 2.6.1.3
   L-Cysteine + 2-Oxoglutarate ⇌ L-Glutamate + Mercaptopyruvate  (inside)
   Genes: lp_1739

170. ATP + L-Glutamate + (S)-2-Aminobutanoate <=> ADP + Orthophosphate + gamma-L-Glutamyl-L-2-aminobutyrate (R10993__in), EC 6.3.2.2
   L-Glutamate + ATP + (S)-2-Aminobutanoate ⇌ ADP + gamma-L-Glutamyl-L-2-aminobutyrate + Orthophosphate  (inside)
   Genes: lp_2336 or lp_2324

171. ATP + gamma-L-Glutamyl-L-2-aminobutyrate + Glycine <=> ADP + Orthophosphate + Ophthalmate (R10994__in), EC 6.3.2.3
   Glycine + gamma-L-Glutamyl-L-2-aminobutyrate + ATP ⇌ Ophthalmate + ADP + Orthophosphate  (inside)
   Genes: lp_2336 or lp_2324

172. O-Phospho-4-hydroxy-L-threonine + 2-Oxoglutarate <=> 2-Oxo-3-hydroxy-4-phosphobutanoate + L-Glutamate (R05085__in), EC 2.6.1.52
   O-Phospho-4-hydroxy-L-threonine + 2-Oxoglutarate ⇌ L-Glutamate + 2-Oxo-3-hydroxy-4-phosphobutanoate  (inside)
   Genes: lp_0204

173. ATP + L-Glutamate + L-Cysteine <=> ADP + Orthophosphate + gamma-L-Glutamyl-L-cysteine (R00894__in), EC 6.3.2.2
   L-Glutamate + ATP + L-Cysteine ⇌ ADP + gamma-L-Glutamyl-L-cysteine + Orthophosphate  (inside)
   Genes: lp_2324 or lp_2336

174. ATP + gamma-L-Glutamyl-L-cysteine + Glycine <=> ADP + Orthophosphate + Glutathione (R00497__in), EC 6.3.2.3
   Glycine + ATP + gamma-L-Glutamyl-L-cysteine ⇌ ADP + Orthophosphate + Glutathione  (inside)
   Genes: lp_2324 or lp_2336

175. Glutathione + Formaldehyde <=> S-(Hydroxymethyl)glutathione (R06982__in), EC 4.4.1.22
   Formaldehyde + Glutathione ⇌ S-(Hydroxymethyl)glutathione  (inside)

176. Hydrogen peroxide + 2 Glutathione <=> Glutathione disulfide + 2 H2O (R00274__in), EC 1.11.1.9
   Hydrogen peroxide + 2 Glutathione ⇌ Glutathione disulfide + 2 H2O  (inside)
   Genes: lp_0220

177. 2 Glutathione + NADP+ <=> Glutathione disulfide + NADPH + H+ (R00115__in), EC 1.8.1.7
   NADP+ + 2 Glutathione ⇌ Glutathione disulfide + H+ + NADPH  (inside)
   Genes: lp_0369 or lp_3267 or lp_1253 or lp_1822

178. L-Cysteine + Glutathione + NADP+ <=> S-Glutathionyl-L-cysteine + NADPH (R00900__in), EC 1.8.1.10, 1.8.1.9
   NADP+ + L-Cysteine + Glutathione ⇌ S-Glutathionyl-L-cysteine + NADPH  (inside)
   Genes: lp_0761

179. tRNA(Glu) + L-Glutamate + ATP <=> L-Glutamyl-tRNA(Glu) + Diphosphate + AMP (R05578__in), EC 6.1.1.17, 6.1.1.24
   L-Glutamate + ATP + tRNA(Glu) ⇌ Diphosphate + L-Glutamyl-tRNA(Glu) + AMP  (inside)
   Genes: lp_0609

180. L-Glutamate <=> 4-Aminobutanoate + CO2 (R00261__in), EC 4.1.1.15
   L-Glutamate ⇌ 4-Aminobutanoate + CO2  (inside)
   Genes: lp_3420

181. L-Glutamate <=> D-Glutamate (R00260__in), EC 5.1.1.3
   L-Glutamate ⇌ D-Glutamate  (inside)
   Genes: lp_2268

182. D-Glutamine + H2O <=> D-Glutamate + Ammonia (R01579__in), EC 3.5.1.2, 3.5.1.35, 3.5.1.38
   H2O + D-Glutamine ⇌ Ammonia + D-Glutamate  (inside)
   Genes: lp_2382 or lp_2557 or lp_2725

183. L-Glutamate + NADP+ + H2O <=> 2-Oxoglutarate + Ammonia + NADPH + H+ (R00248__in), EC 1.4.1.4, 1.4.1.3, 1.4.1.13
   L-Glutamate + H2O + NADP+ ⇌ H+ + Ammonia + NADPH + 2-Oxoglutarate  (inside)
   Genes: lp_1169

184. 2-Oxoglutarate + CoA + NAD+ <=> Succinyl-CoA + CO2 + NADH + H+ (R08549__in), EC 1.2.4.2, 2.3.1.61, 1.8.1.4
   NAD+ + 2-Oxoglutarate + CoA ⇌ H+ + NADH + Succinyl-CoA + CO2  (inside)
   Genes: lp_2151

185. L-Histidinol phosphate + 2-Oxoglutarate <=> 3-(Imidazol-4-yl)-2-oxopropyl phosphate + L-Glutamate (R03243__in), EC 2.6.1.9
   L-Histidinol phosphate + 2-Oxoglutarate ⇌ L-Glutamate + 3-(Imidazol-4-yl)-2-oxopropyl phosphate  (inside)
   Genes: lp_2551

186. 2 ATP + L-Glutamine + HCO3- + H2O <=> 2 ADP + Orthophosphate + L-Glutamate + Carbamoyl phosphate (R00575__in), EC 6.3.5.5
   H2O + 2 ATP + HCO3- + L-Glutamine ⇌ L-Glutamate + Carbamoyl phosphate + 2 ADP + Orthophosphate  (inside)
   Genes: lp_0527 or lp_0526 or lp_1783 or lp_2700 or lp_1784 or lp_2701

187. L-Aspartate + 2-Oxoglutarate <=> Oxaloacetate + L-Glutamate (R00355__in), EC 2.6.1.1
   L-Aspartate + 2-Oxoglutarate ⇌ L-Glutamate + Oxaloacetate  (inside)
   Genes: lp_1739

188. ATP + L-Aspartate + L-Glutamine + H2O <=> AMP + Diphosphate + L-Asparagine + L-Glutamate (R00578__in), EC 6.3.5.4
   L-Aspartate + H2O + ATP + L-Glutamine ⇌ Diphosphate + L-Asparagine + L-Glutamate + AMP  (inside)
   Genes: lp_0980 or lp_3085

189. L-Leucine + 2-Oxoglutarate <=> 4-Methyl-2-oxopentanoate + L-Glutamate (R01090__in), EC 2.6.1.42, 2.6.1.67, 2.6.1.6
   L-Leucine + 2-Oxoglutarate ⇌ L-Glutamate + 4-Methyl-2-oxopentanoate  (inside)
   Genes: lp_2390

190. 3-Sulfino-L-alanine + 2-Oxoglutarate <=> 3-Sulfinylpyruvate + L-Glutamate (R02619__in), EC 2.6.1.1
   3-Sulfino-L-alanine + 2-Oxoglutarate ⇌ 3-Sulfinylpyruvate + L-Glutamate  (inside)
   Genes: lp_1739

191. L-Glutamine + H2O <=> L-Glutamate + Ammonia (R00256__in), EC 4.3.3.6, 6.3.5.13, 1.4.1.14, 1.4.1.13, 3.5.1.2, 4.3.2.10, 6.3.4.2, 1.4.7.1, 3.5.1.38, 6.3.5.2, 6.3.5.5, 6.3.5.4
   H2O + L-Glutamine ⇌ L-Glutamate + Ammonia  (inside)
   Genes: lp_2382 or lp_2725 or lp_0914 or lp_2557 or lp_3085 or lp_2701 or lp_2557 or lp_3020 or lp_0526 or lp_2554 or lp_0980 or lp_2700 or lp_1783 or lp_0481 or lp_2380 or lp_0527 or lp_1784 or lp_2382

192. Acetyl-CoA + L-Glutamate <=> CoA + N-Acetyl-L-glutamate (R00259__in), EC 2.3.1.1
   L-Glutamate + Acetyl-CoA ⇌ N-Acetyl-L-glutamate + CoA  (inside)
   Genes: lp_0529

193. ATP + N-Acetyl-L-glutamate <=> ADP + N-Acetyl-L-glutamate 5-phosphate (R02649__in), EC 2.7.2.8
   N-Acetyl-L-glutamate + ATP ⇌ ADP + N-Acetyl-L-glutamate 5-phosphate  (inside)
   Genes: lp_0530

194. N-Acetyl-L-glutamate 5-semialdehyde + Orthophosphate + NADP+ <=> N-Acetyl-L-glutamate 5-phosphate + NADPH + H+ (R03443__in), EC 1.2.1.38
   NADP+ + Orthophosphate + N-Acetyl-L-glutamate 5-semialdehyde ⇌ H+ + NADPH + N-Acetyl-L-glutamate 5-phosphate  (inside)
   Genes: lp_0487 or lp_0528

195. N-Acetylornithine + L-Glutamate <=> L-Ornithine + N-Acetyl-L-glutamate (R02282__in), EC 2.3.1.35
   L-Glutamate + N-Acetylornithine ⇌ N-Acetyl-L-glutamate + L-Ornithine  (inside)
   Genes: lp_0529

196. Carbamoyl phosphate + L-Ornithine <=> Orthophosphate + L-Citrulline (R01398__in), EC 2.1.3.3
   Carbamoyl phosphate + L-Ornithine ⇌ L-Citrulline + Orthophosphate  (inside)
   Genes: lp_0532

197. L-Phenylalanine + 2-Oxoglutarate <=> Phenylpyruvate + L-Glutamate (R00694__in), EC 2.6.1.57, 2.6.1.5, 2.6.1.1, 2.6.1.9
   2-Oxoglutarate + L-Phenylalanine ⇌ L-Glutamate + Phenylpyruvate  (inside)
   Genes: lp_2551 or lp_3207 or lp_1739

198. O-Phospho-L-serine + 2-Oxoglutarate <=> 3-Phosphonooxypyruvate + L-Glutamate (R04173__in), EC 2.6.1.52
   O-Phospho-L-serine + 2-Oxoglutarate ⇌ 3-Phosphonooxypyruvate + L-Glutamate  (inside)
   Genes: lp_0204

199. 4-Methylthio-2-oxobutanoic acid + L-Glutamate <=> L-Methionine + 2-Oxoglutarate (R07396__in), EC 2.6.1.57, 2.6.1.5
   L-Glutamate + 4-Methylthio-2-oxobutanoic acid ⇌ L-Methionine + 2-Oxoglutarate  (inside)
   Genes: lp_3207

200. 2-Oxoglutaramate + H2O <=> 2-Oxoglutarate + Ammonia (R00269__in), EC 3.5.1.3, 3.5.1.111
   H2O + 2-Oxoglutaramate ⇌ Ammonia + 2-Oxoglutarate  (inside)
   Genes: lp_0433

201. (S)-2-Aminobutanoate + 2-Oxoglutarate <=> 2-Oxobutanoate + L-Glutamate (R10991__in), EC 2.6.1.42
   2-Oxoglutarate + (S)-2-Aminobutanoate ⇌ L-Glutamate + 2-Oxobutanoate  (inside)
   Genes: lp_2390

202. L-Glutamine + D-Fructose 6-phosphate <=> L-Glutamate + D-Glucosamine 6-phosphate (R00768__in), EC 2.6.1.16
   D-Fructose 6-phosphate + L-Glutamine ⇌ L-Glutamate + D-Glucosamine 6-phosphate  (inside)
   Genes: lp_0822

203. ATP + L-Glutamate <=> ADP + L-Glutamyl 5-phosphate (R00239__in), EC 2.7.2.11
   L-Glutamate + ATP ⇌ L-Glutamyl 5-phosphate + ADP  (inside)
   Genes: lp_0016

204. L-Glutamate 5-semialdehyde + Orthophosphate + NADP+ <=> L-Glutamyl 5-phosphate + NADPH + H+ (R03313__in), EC 1.2.1.41
   L-Glutamate 5-semialdehyde + NADP+ + Orthophosphate ⇌ H+ + L-Glutamyl 5-phosphate + NADPH  (inside)
   Genes: lp_0017

205. ATP + Xanthosine 5'-phosphate + L-Glutamine + H2O <=> AMP + Diphosphate + GMP + L-Glutamate (R01231__in), EC 6.3.5.2
   H2O + Xanthosine 5'-phosphate + ATP + L-Glutamine ⇌ Diphosphate + L-Glutamate + AMP + GMP  (inside)
   Genes: lp_0914

206. N-Acetylornithine + 2-Oxoglutarate <=> N-Acetyl-L-glutamate 5-semialdehyde + L-Glutamate (R02283__in), EC 2.6.1.11
   N-Acetylornithine + 2-Oxoglutarate ⇌ L-Glutamate + N-Acetyl-L-glutamate 5-semialdehyde  (inside)
   Genes: lp_0531

207. L-Isoleucine + 2-Oxoglutarate <=> (S)-3-Methyl-2-oxopentanoic acid + L-Glutamate (R02199__in), EC 2.6.1.42
   L-Isoleucine + 2-Oxoglutarate ⇌ L-Glutamate + (S)-3-Methyl-2-oxopentanoic acid  (inside)
   Genes: lp_2390

208. ATP + L-Glutamate + Ammonia <=> ADP + Orthophosphate + L-Glutamine (R00253__in), EC 6.3.1.2
   L-Glutamate + Ammonia + ATP ⇌ ADP + Orthophosphate + L-Glutamine  (inside)
   Genes: lp_1581

209. L-erythro-4-Hydroxyglutamate + 2-Oxoglutarate <=> (4R)-4-Hydroxy-2-oxoglutarate + L-Glutamate (R05052__in), EC 2.6.1.23, 2.6.1.1
   L-erythro-4-Hydroxyglutamate + 2-Oxoglutarate ⇌ L-Glutamate + (4R)-4-Hydroxy-2-oxoglutarate  (inside)
   Genes: lp_1739

210. ATP + GMP <=> ADP + GDP (R00332__in), EC 2.7.4.8
   ATP + GMP ⇌ ADP + GDP  (inside)
   Genes: lp_1612

211. 3',5'-Cyclic GMP + H2O <=> GMP (R01234__in), EC 3.1.4.17, 3.1.4.35
   H2O + 3',5'-Cyclic GMP ⇌ GMP  (inside)
   Genes: lp_3251

212. IMP + Ammonia + NADP+ <=> GMP + NADPH + H+ (R01134__in), EC 1.7.1.7
   Ammonia + NADP+ + IMP ⇌ H+ + NADPH + GMP  (inside)
   Genes: lp_3271

213. alpha-D-Glucosamine 1-phosphate <=> D-Glucosamine 6-phosphate (R02060__in), EC 5.4.2.10
   alpha-D-Glucosamine 1-phosphate ⇌ D-Glucosamine 6-phosphate  (inside)
   Genes: lp_0820

214. 2-Oxobutanoate + CoA <=> Propanoyl-CoA + Formate (R06987__in), EC 2.3.1.54
   2-Oxobutanoate + CoA ⇌ Formate + Propanoyl-CoA  (inside)
   Genes: lp_3313

215. ATP + Formate <=> dATP + CO2 + H2O (R11634__in), EC 1.1.98.6
   ATP + Formate ⇌ H2O + dATP + CO2  (inside)
   Genes: lp_2932

216. ATP + dADP <=> ADP + dATP (R01137__in), EC 2.7.4.6
   dADP + ATP ⇌ ADP + dATP  (inside)
   Genes: lp_0242

217. dATP + Pyruvate <=> dADP + Phosphoenolpyruvate (R01138__in), EC 2.7.1.40
   dATP + Pyruvate ⇌ Phosphoenolpyruvate + dADP  (inside)
   Genes: lp_1897

218. Phosphoenolpyruvate + Shikimate 3-phosphate <=> Orthophosphate + 5-O-(1-Carboxyvinyl)-3-phosphoshikimate (R03460__in), EC 2.5.1.19
   Phosphoenolpyruvate + Shikimate 3-phosphate ⇌ 5-O-(1-Carboxyvinyl)-3-phosphoshikimate + Orthophosphate  (inside)
   Genes: lp_2035

219. 5-O-(1-Carboxyvinyl)-3-phosphoshikimate <=> Chorismate + Orthophosphate (R01714__in), EC 4.2.3.5
   5-O-(1-Carboxyvinyl)-3-phosphoshikimate ⇌ Chorismate + Orthophosphate  (inside)
   Genes: lp_2037

220. Chorismate + Ammonia <=> Anthranilate + Pyruvate + H2O (R00985__in), EC 4.1.3.27
   Ammonia + Chorismate ⇌ H2O + Anthranilate + Pyruvate  (inside)
   Genes: lp_1652 or lp_1653

221. (R)-Lactate + NAD+ <=> Pyruvate + NADH + H+ (R00704__in), EC 1.1.1.28
   NAD+ + (R)-Lactate ⇌ H+ + NADH + Pyruvate  (inside)
   Genes: lp_0874 or lp_2057

222. 2-Dehydro-3-deoxy-6-phospho-D-gluconate <=> D-Glyceraldehyde 3-phosphate + Pyruvate (R05605__in), EC 4.1.2.55, 4.1.2.14
   2-Dehydro-3-deoxy-6-phospho-D-gluconate ⇌ Pyruvate + D-Glyceraldehyde 3-phosphate  (inside)
   Genes: lp_0252

223. Se-Methyl-L-selenocysteine + H2O <=> Pyruvate + Ammonia + Methaneselenol (R09366__in), EC 4.4.1.13, 4.4.1.1
   H2O + Se-Methyl-L-selenocysteine ⇌ Ammonia + Pyruvate + Methaneselenol  (inside)
   Genes: lp_2888 or lp_2751 or lp_3517

224. L-Cystine + H2O <=> Pyruvate + Ammonia + Thiocysteine (R02408__in), EC 4.4.1.13, 4.4.1.35, 4.4.1.1
   H2O + L-Cystine ⇌ Thiocysteine + Ammonia + Pyruvate  (inside)
   Genes: lp_3517 or lp_2751 or lp_2888

225. (S)-Lactate + NAD+ <=> Pyruvate + NADH + H+ (R00703__in), EC 1.1.1.27
   NAD+ + (S)-Lactate ⇌ H+ + NADH + Pyruvate  (inside)
   Genes: lp_0350 or lp_2349 or lp_0537 or lp_1101 or lp_1245 or lp_2150

226. L-Serine <=> Pyruvate + Ammonia (R00220__in), EC 4.3.1.19, 4.3.1.17
   L-Serine ⇌ Ammonia + Pyruvate  (inside)
   Genes: lp_0506 or lp_0505

227. (S)-Malate + NAD+ <=> Pyruvate + CO2 + NADH + H+ (R00214__in), EC 1.1.1.38, 1.1.1.39
   NAD+ + (S)-Malate ⇌ H+ + NADH + Pyruvate + CO2  (inside)
   Genes: lp_1105

228. ATP + Pyruvate <=> ADP + Phosphoenolpyruvate (R00200__in), EC 2.7.1.40
   ATP + Pyruvate ⇌ Phosphoenolpyruvate + ADP  (inside)
   Genes: lp_1897

229. 2-Phospho-D-glycerate <=> Phosphoenolpyruvate + H2O (R00658__in), EC 4.2.1.11
   2-Phospho-D-glycerate ⇌ Phosphoenolpyruvate + H2O  (inside)
   Genes: lp_0792 or lp_1920

230. Phosphoenolpyruvate + D-Erythrose 4-phosphate + H2O <=> 2-Dehydro-3-deoxy-D-arabino-heptonate 7-phosphate + Orthophosphate (R01826__in), EC 2.5.1.54
   Phosphoenolpyruvate + H2O + D-Erythrose 4-phosphate ⇌ 2-Dehydro-3-deoxy-D-arabino-heptonate 7-phosphate + Orthophosphate  (inside)
   Genes: lp_1085

231. 2-Dehydro-3-deoxy-D-arabino-heptonate 7-phosphate <=> 3-Dehydroquinate + Orthophosphate (R03083__in), EC 4.2.3.4
   2-Dehydro-3-deoxy-D-arabino-heptonate 7-phosphate ⇌ 3-Dehydroquinate + Orthophosphate  (inside)
   Genes: lp_1086

232. 3-Dehydroquinate <=> 3-Dehydroshikimate + H2O (R03084__in), EC 4.2.1.10
   3-Dehydroquinate ⇌ H2O + 3-Dehydroshikimate  (inside)
   Genes: lp_2798 or lp_3493

233. Shikimate + NADP+ <=> 3-Dehydroshikimate + NADPH + H+ (R02413__in), EC 1.1.1.282, 1.1.1.25
   Shikimate + NADP+ ⇌ H+ + NADPH + 3-Dehydroshikimate  (inside)
   Genes: lp_1084 or lp_3499

234. D-Serine <=> Pyruvate + Ammonia (R00221__in), EC 4.3.1.18
   D-Serine ⇌ Ammonia + Pyruvate  (inside)
   Genes: lp_2776

235. L-Aspartate 4-semialdehyde + Pyruvate <=> (2S,4S)-4-Hydroxy-2,3,4,5-tetrahydrodipicolinate + H2O (R10147__in), EC 4.3.3.7
   L-Aspartate 4-semialdehyde + Pyruvate ⇌ H2O + (2S,4S)-4-Hydroxy-2,3,4,5-tetrahydrodipicolinate  (inside)
   Genes: lp_2685 or lp_2123

236. 2,3,4,5-Tetrahydrodipicolinate + NADP+ + H2O <=> (2S,4S)-4-Hydroxy-2,3,4,5-tetrahydrodipicolinate + NADPH + H+ (R04199__in), EC 1.17.1.8
   H2O + 2,3,4,5-Tetrahydrodipicolinate + NADP+ ⇌ H+ + NADPH + (2S,4S)-4-Hydroxy-2,3,4,5-tetrahydrodipicolinate  (inside)
   Genes: lp_1874

237. 2,3,4,5-Tetrahydrodipicolinate + NAD+ + H2O <=> (2S,4S)-4-Hydroxy-2,3,4,5-tetrahydrodipicolinate + NADH + H+ (R04198__in), EC 1.17.1.8
   H2O + 2,3,4,5-Tetrahydrodipicolinate + NAD+ ⇌ H+ + NADH + (2S,4S)-4-Hydroxy-2,3,4,5-tetrahydrodipicolinate  (inside)
   Genes: lp_1874

238. L-Cysteine + H2O <=> Hydrogen sulfide + Pyruvate + Ammonia (R00782__in), EC 4.4.1.13, 4.4.1.28, 4.4.1.1
   H2O + L-Cysteine ⇌ Ammonia + Hydrogen sulfide + Pyruvate  (inside)
   Genes: lp_2888 or lp_2751 or lp_3517

239. O-Phospho-L-serine + Hydrogen sulfide <=> L-Cysteine + Orthophosphate (R07274__in), EC 2.5.1.65, 2.5.1.47
   Hydrogen sulfide + O-Phospho-L-serine ⇌ L-Cysteine + Orthophosphate  (inside)
   Genes: lp_0256

240. L-Cysteine + 2-Oxoglutarate <=> Mercaptopyruvate + Glutamate (R00896__in), EC 2.6.1.1
   L-Cysteine + 2-Oxoglutarate ⇌ Mercaptopyruvate + Glutamate  (inside)
   Genes: lp_1739

241. 3-Mercaptolactate + NAD+ <=> Mercaptopyruvate + NADH + H+ (R03104__in), EC 1.1.1.27
   NAD+ + 3-Mercaptolactate ⇌ H+ + Mercaptopyruvate + NADH  (inside)
   Genes: lp_0537 or lp_2349 or lp_0350 or lp_2150 or lp_1101 or lp_1245

242. Cys-Gly + H2O <=> L-Cysteine + Glycine (R00899__in), EC 3.4.11.2, 3.4.11.1, 3.4.11.23
   H2O + Cys-Gly ⇌ Glycine + L-Cysteine  (inside)
   Genes: lp_0937 or lp_1574

243. Glycine + Tetrahydrofolate + NAD+ <=> 5,10-Methylenetetrahydrofolate + Ammonia + CO2 + NADH + H+ (R01221__in), EC 1.4.4.2, 2.1.2.10, 1.8.1.4
   Glycine + NAD+ + Tetrahydrofolate ⇌ H+ + Ammonia + NADH + CO2 + 5,10-Methylenetetrahydrofolate  (inside)
   Genes: lp_2151

244. 5,10-Methylenetetrahydrofolate + NADP+ <=> 5,10-Methenyltetrahydrofolate + NADPH (R01220__in), EC 1.5.1.5
   NADP+ + 5,10-Methylenetetrahydrofolate ⇌ 5,10-Methenyltetrahydrofolate + NADPH  (inside)
   Genes: lp_1599

245. 5'-Phosphoribosylglycinamide + 5,10-Methenyltetrahydrofolate + H2O <=> 5'-Phosphoribosyl-N-formylglycinamide + Tetrahydrofolate (R04326__in), EC 2.1.2.2
   H2O + 5'-Phosphoribosylglycinamide + 5,10-Methenyltetrahydrofolate ⇌ 5'-Phosphoribosyl-N-formylglycinamide + Tetrahydrofolate  (inside)
   Genes: lp_2721

246. 10-Formyltetrahydrofolate + 5'-Phosphoribosylglycinamide <=> Tetrahydrofolate + 5'-Phosphoribosyl-N-formylglycinamide (R04325__in), EC 2.1.2.2
   5'-Phosphoribosylglycinamide + 10-Formyltetrahydrofolate ⇌ 5'-Phosphoribosyl-N-formylglycinamide + Tetrahydrofolate  (inside)
   Genes: lp_2721 or lp_2720

247. Tetrahydrofolate + Formate + ATP <=> ADP + Orthophosphate + 10-Formyltetrahydrofolate (R00943__in), EC 6.3.4.3
   ATP + Formate + Tetrahydrofolate ⇌ ADP + Orthophosphate + 10-Formyltetrahydrofolate  (inside)
   Genes: lp_1779

248. 5,10-Methenyltetrahydrofolate + H2O <=> 10-Formyltetrahydrofolate + H+ (R01655__in), EC 3.5.4.9
   H2O + 5,10-Methenyltetrahydrofolate ⇌ H+ + 10-Formyltetrahydrofolate  (inside)
   Genes: lp_1599

249. 10-Formyltetrahydrofolate + 1-(5'-Phosphoribosyl)-5-amino-4-imidazolecarboxamide <=> Tetrahydrofolate + 1-(5'-Phosphoribosyl)-5-formamido-4-imidazolecarboxamide (R04560__in), EC 2.1.2.3
   1-(5'-Phosphoribosyl)-5-amino-4-imidazolecarboxamide + 10-Formyltetrahydrofolate ⇌ 1-(5'-Phosphoribosyl)-5-formamido-4-imidazolecarboxamide + Tetrahydrofolate  (inside)
   Genes: lp_2720

250. Tetrahydrofolate + NAD+ <=> Dihydrofolate + NADH + H+ (R00936__in), EC 1.5.1.3
   NAD+ + Tetrahydrofolate ⇌ H+ + Dihydrofolate + NADH  (inside)
   Genes: lp_1869 or lp_1870

251. Dihydrofolate + NADP+ <=> Folate + NADPH + H+ (R02236__in), EC 1.5.1.3
   NADP+ + Dihydrofolate ⇌ Folate + H+ + NADPH  (inside)
   Genes: lp_1869

252. Dihydrofolate + NAD+ <=> Folate + NADH + H+ (R02235__in), EC 1.5.1.3
   NAD+ + Dihydrofolate ⇌ Folate + H+ + NADH  (inside)
   Genes: lp_1869

253. Tetrahydrofolate + 2 NAD+ <=> Folate + 2 NADH + 2 H+ (R00937__in), EC 1.5.1.3
   2 NAD+ + Tetrahydrofolate ⇌ Folate + 2 H+ + 2 NADH  (inside)
   Genes: lp_1869

254. Tetrahydrofolate + 2 NADP+ <=> Folate + 2 NADPH + 2 H+ (R00940__in), EC 1.5.1.3
   2 NADP+ + Tetrahydrofolate ⇌ Folate + 2 H+ + 2 NADPH  (inside)
   Genes: lp_1869

255. Tetrahydrofolate + NADP+ <=> Dihydrofolate + NADPH + H+ (R00939__in), EC 1.5.1.3
   NADP+ + Tetrahydrofolate ⇌ H+ + Dihydrofolate + NADPH  (inside)
   Genes: lp_1869 or lp_1870

256. 5,10-Methylenetetrahydrofolate + Glycine + H2O <=> Tetrahydrofolate + L-Serine (R00945__in), EC 2.1.2.1
   Glycine + H2O + 5,10-Methylenetetrahydrofolate ⇌ L-Serine + Tetrahydrofolate  (inside)
   Genes: lp_2375

257. L-Serine + 5,6,7,8-Tetrahydromethanopterin <=> 5,10-Methylenetetrahydromethanopterin + Glycine + H2O (R09099__in), EC 2.1.2.1
   5,6,7,8-Tetrahydromethanopterin + L-Serine ⇌ 5,10-Methylenetetrahydromethanopterin + Glycine + H2O  (inside)
   Genes: lp_2375

258. Glycocholate + H2O <=> Cholic acid + Glycine (R05835__in), EC 3.5.1.24
   H2O + Glycocholate ⇌ Glycine + Cholic acid  (inside)
   Genes: lp_3362 or lp_0067 or lp_3536

259. ATP + 5-Phosphoribosylamine + Glycine <=> ADP + Orthophosphate + 5'-Phosphoribosylglycinamide (R04144__in), EC 6.3.4.13
   Glycine + ATP + 5-Phosphoribosylamine ⇌ 5'-Phosphoribosylglycinamide + ADP + Orthophosphate  (inside)
   Genes: lp_2719

260. Taurocholate + H2O <=> Cholic acid + Taurine (R02797__in), EC 3.5.1.24
   H2O + Taurocholate ⇌ Cholic acid + Taurine  (inside)
   Genes: lp_0067 or lp_3536 or lp_3362

261. L-Cysteate <=> Taurine + CO2 (R01682__in), EC 4.1.1.15, 4.1.1.29
   L-Cysteate ⇌ Taurine + CO2  (inside)
   Genes: lp_3420

262. L-Serine + Indole <=> L-Tryptophan + H2O (R00674__in), EC 4.2.1.122, 4.2.1.20
   Indole + L-Serine ⇌ H2O + L-Tryptophan  (inside)
   Genes: lp_1658 or lp_1657

263. L-Serine + Indoleglycerol phosphate <=> L-Tryptophan + D-Glyceraldehyde 3-phosphate + H2O (R02722__in), EC 4.2.1.20
   Indoleglycerol phosphate + L-Serine ⇌ H2O + L-Tryptophan + D-Glyceraldehyde 3-phosphate  (inside)
   Genes: lp_1657 or (lp_1658 and lp_1657)

264. D-Glyceraldehyde 3-phosphate <=> Glycerone phosphate (R01015__in), EC 5.3.1.1
   D-Glyceraldehyde 3-phosphate ⇌ Glycerone phosphate  (inside)
   Genes: lp_0791

265. D-Fructose 1-phosphate <=> Glycerone phosphate + D-Glyceraldehyde (R02568__in), EC 4.1.2.13
   D-Fructose 1-phosphate ⇌ D-Glyceraldehyde + Glycerone phosphate  (inside)
   Genes: lp_0330

266. beta-D-Fructose 1,6-bisphosphate <=> Glycerone phosphate + D-Glyceraldehyde 3-phosphate (R01070__in), EC 4.1.2.13
   beta-D-Fructose 1,6-bisphosphate ⇌ Glycerone phosphate + D-Glyceraldehyde 3-phosphate  (inside)
   Genes: lp_0330

267. L-Xylulose 1-phosphate <=> Glycerone phosphate + Glycolaldehyde (R01785__in), EC 4.1.2.19
   L-Xylulose 1-phosphate ⇌ Glycolaldehyde + Glycerone phosphate  (inside)
   Genes: lp_3592

268. D-Fructose 1,6-bisphosphate <=> Glycerone phosphate + D-Glyceraldehyde 3-phosphate (R01068__in), EC 4.1.2.13
   D-Fructose 1,6-bisphosphate ⇌ Glycerone phosphate + D-Glyceraldehyde 3-phosphate  (inside)
   Genes: lp_0330

269. L-Rhamnulose 1-phosphate <=> Glycerone phosphate + (S)-Lactaldehyde (R02263__in), EC 4.1.2.19
   L-Rhamnulose 1-phosphate ⇌ Glycerone phosphate + (S)-Lactaldehyde  (inside)
   Genes: lp_3592

270. Sedoheptulose 1,7-bisphosphate <=> Glycerone phosphate + D-Erythrose 4-phosphate (R01829__in), EC 4.1.2.13
   Sedoheptulose 1,7-bisphosphate ⇌ Glycerone phosphate + D-Erythrose 4-phosphate  (inside)
   Genes: lp_0330

271. Sedoheptulose 7-phosphate + D-Glyceraldehyde 3-phosphate <=> D-Erythrose 4-phosphate + beta-D-Fructose 6-phosphate (R01827__in), EC 2.2.1.2
   Sedoheptulose 7-phosphate + D-Glyceraldehyde 3-phosphate ⇌ beta-D-Fructose 6-phosphate + D-Erythrose 4-phosphate  (inside)
   Genes: lp_2600 or lp_3539

272. beta-D-Fructose 6-phosphate + D-Glyceraldehyde 3-phosphate <=> D-Erythrose 4-phosphate + D-Xylulose 5-phosphate (R01830__in), EC 2.2.1.1
   beta-D-Fructose 6-phosphate + D-Glyceraldehyde 3-phosphate ⇌ D-Xylulose 5-phosphate + D-Erythrose 4-phosphate  (inside)
   Genes: lp_0491 or lp_3538 or lp_0489 or lp_1083 or lp_3135

273. beta-D-Glucose 6-phosphate <=> beta-D-Fructose 6-phosphate (R03321__in), EC 5.3.1.9
   beta-D-Glucose 6-phosphate ⇌ beta-D-Fructose 6-phosphate  (inside)
   Genes: lp_2502

274. ATP + D-Fructose <=> ADP + beta-D-Fructose 6-phosphate (R00867__in), EC 2.7.1.1, 2.7.1.4
   ATP + D-Fructose ⇌ ADP + beta-D-Fructose 6-phosphate  (inside)
   Genes: lp_3637 or lp_0184

275. ATP + beta-D-Fructose 6-phosphate <=> ADP + beta-D-Fructose 1,6-bisphosphate (R04779__in), EC 2.7.1.11
   ATP + beta-D-Fructose 6-phosphate ⇌ beta-D-Fructose 1,6-bisphosphate + ADP  (inside)
   Genes: lp_1898

276. ATP + D-Fructose 1-phosphate <=> ADP + beta-D-Fructose 1,6-bisphosphate (R02071__in), EC 2.7.1.56
   D-Fructose 1-phosphate + ATP ⇌ beta-D-Fructose 1,6-bisphosphate + ADP  (inside)
   Genes: lp_2096

277. alpha-D-Glucose 6-phosphate <=> beta-D-Fructose 6-phosphate (R02740__in), EC 5.3.1.9
   alpha-D-Glucose 6-phosphate ⇌ beta-D-Fructose 6-phosphate  (inside)
   Genes: lp_2502

278. D-Mannose 6-phosphate <=> beta-D-Fructose 6-phosphate (R01819__in), EC 5.3.1.8
   D-Mannose 6-phosphate ⇌ beta-D-Fructose 6-phosphate  (inside)
   Genes: lp_2384

279. D-Mannitol 1-phosphate + NAD+ <=> beta-D-Fructose 6-phosphate + NADH + H+ (R02703__in), EC 1.1.1.17
   D-Mannitol 1-phosphate + NAD+ ⇌ H+ + NADH + beta-D-Fructose 6-phosphate  (inside)
   Genes: lp_0233

280. 2-Deoxy-D-ribose 5-phosphate <=> D-Glyceraldehyde 3-phosphate + Acetaldehyde (R01066__in), EC 4.1.2.4
   2-Deoxy-D-ribose 5-phosphate ⇌ Acetaldehyde + D-Glyceraldehyde 3-phosphate  (inside)
   Genes: lp_0497